NT5045 (franciscozorrilla/melanie_screen_GEMs): Central Metabolism
Organism: an organism or community that the file does not name
3 reactions and 2 genes.
The model file names no subsystems; reactions are grouped by the subsystem or pathway that their identifiers have in BiGG, VMH, KEGG or MetaCyc, so a group may be only a fragment of its pathway.

1. Inositol 2-dehydrogenase (INS2D), EC 1.1.1.18
   Myo-Inositol + Nicotinamide adenine dinucleotide -> H+ + Nicotinamide adenine dinucleotide - reduced + 2-Inosose  (cytosol)
   Genes: NZ_NNSR01000069_1_94

2. 2-ketoglutarate ferredoxin oxidoreductase (OOR2r)
   2-Oxoglutarate + Coenzyme A + Ferredoxin (oxidized form 4:2) -> CO2 + H+ + Succinyl-CoA + Ferredoxin (reduced form 4:2)  (cytosol)

3. Pyruvate,phosphate dikinase. (PPDK), EC 2.7.9.1
   ATP + Phosphate + Pyruvate -> AMP + H+ + Phosphoenolpyruvate + Diphosphate  (cytosol)
   Genes: NZ_NNSR01000073_1_138

Genes: NZ_NNSR01000069_1_94, NZ_NNSR01000073_1_138